modelPP_Insulin (edkerk/pcSecYeastSpecies): Reactions with no subsystem (part 93 of 115)
Organism: Komagataella phaffii GS115
18082 reactions and 849 genes.

15984. r_PAS_chr3_1138_peptide_translation
   738 H2O + 369 ATP + 369 GTP + 3 L-Tyrosyl-tRNA(Tyr) + 17 L-Alanyl-tRNA(Ala) + 4 L-Arginyl-tRNA(Arg) + 3 L-Asparaginyl-tRNA(Asn) + L-Cysteinyl-tRNA(Cys) + 7 L-Glutaminyl-tRNA(Gln) + 17 Glycyl-tRNA(Gly) + 2 L-Histidyl-tRNA(His) + 13 L-Isoleucyl-tRNA(Ile) + 19 L-Leucyl-tRNA(Leu) + 13 L-Lysine-tRNA (Lys) + 5 L-Methionyl-tRNA (Met) + 16 L-Phenylalanyl-tRNA(Phe) + 10 L-Prolyl-tRNA(Pro) + 11 L-Seryl-tRNA(Ser) + 9 L-Threonyl-tRNA(Thr) + 13 L-Valyl-tRNA(Val) + 8 L-Aspartyl-tRNA(Asp) + 13 L-Glutamyl-tRNA(Glu) → 738 H+ + 738 Phosphate + 369 ADP + 369 GDP + 3 tRNA(Tyr) + 17 tRNA(Ala) + 4 tRNA(Arg) + 3 tRNA(Asn) + tRNA(Cys) + 7 tRNA(Gln) + 17 tRNA(Gly) + 2 tRNA(His) + 13 tRNA(Ile) + 19 tRNA(Leu) + 13 tRNA(Lys) + 5 tRNA(Met) + 16 tRNA(Phe) + 10 tRNA(Pro) + 11 tRNA(Ser) + 9 tRNA(Thr) + 13 tRNA(Val) + 8 tRNA(Asp) + 13 tRNA (Glu) + PAS_chr3_1138_peptide  (cytoplasm)

15985. r_PAS_chr3_1142_peptide_translation
   1374 H2O + 687 ATP + 687 GTP + 18 L-Tyrosyl-tRNA(Tyr) + 16 L-Alanyl-tRNA(Ala) + 12 L-Arginyl-tRNA(Arg) + 14 L-Asparaginyl-tRNA(Asn) + 8 L-Cysteinyl-tRNA(Cys) + 20 L-Glutaminyl-tRNA(Gln) + 20 Glycyl-tRNA(Gly) + 5 L-Histidyl-tRNA(His) + 35 L-Isoleucyl-tRNA(Ile) + 34 L-Leucyl-tRNA(Leu) + 12 L-Lysine-tRNA (Lys) + 8 L-Methionyl-tRNA (Met) + 28 L-Phenylalanyl-tRNA(Phe) + 15 L-Prolyl-tRNA(Pro) + 32 L-Seryl-tRNA(Ser) + 14 L-Threonyl-tRNA(Thr) + 3 L-Tryptophanyl-tRNA(Trp) + 22 L-Valyl-tRNA(Val) + 13 L-Aspartyl-tRNA(Asp) + 14 L-Glutamyl-tRNA(Glu) → 1374 H+ + 1374 Phosphate + 687 ADP + 687 GDP + 18 tRNA(Tyr) + 16 tRNA(Ala) + 12 tRNA(Arg) + 14 tRNA(Asn) + 8 tRNA(Cys) + 20 tRNA(Gln) + 20 tRNA(Gly) + 5 tRNA(His) + 35 tRNA(Ile) + 34 tRNA(Leu) + 12 tRNA(Lys) + 8 tRNA(Met) + 28 tRNA(Phe) + 15 tRNA(Pro) + 32 tRNA(Ser) + 14 tRNA(Thr) + 3 tRNA(Trp) + 22 tRNA(Val) + 13 tRNA(Asp) + 14 tRNA (Glu) + PAS_chr3_1142_peptide  (cytoplasm)

15986. r_PAS_chr3_1162_peptide_translation
   1618 H2O + 809 ATP + 809 GTP + 19 L-Tyrosyl-tRNA(Tyr) + 25 L-Alanyl-tRNA(Ala) + 22 L-Arginyl-tRNA(Arg) + 16 L-Asparaginyl-tRNA(Asn) + 7 L-Cysteinyl-tRNA(Cys) + 5 L-Glutaminyl-tRNA(Gln) + 23 Glycyl-tRNA(Gly) + 12 L-Histidyl-tRNA(His) + 17 L-Isoleucyl-tRNA(Ile) + 24 L-Leucyl-tRNA(Leu) + 27 L-Lysine-tRNA (Lys) + 11 L-Methionyl-tRNA (Met) + 33 L-Phenylalanyl-tRNA(Phe) + 15 L-Prolyl-tRNA(Pro) + 40 L-Seryl-tRNA(Ser) + 20 L-Threonyl-tRNA(Thr) + 12 L-Tryptophanyl-tRNA(Trp) + 19 L-Valyl-tRNA(Val) + 30 L-Aspartyl-tRNA(Asp) + 27 L-Glutamyl-tRNA(Glu) → 1618 H+ + 1618 Phosphate + 809 ADP + 809 GDP + 19 tRNA(Tyr) + 25 tRNA(Ala) + 22 tRNA(Arg) + 16 tRNA(Asn) + 7 tRNA(Cys) + 5 tRNA(Gln) + 23 tRNA(Gly) + 12 tRNA(His) + 17 tRNA(Ile) + 24 tRNA(Leu) + 27 tRNA(Lys) + 11 tRNA(Met) + 33 tRNA(Phe) + 15 tRNA(Pro) + 40 tRNA(Ser) + 20 tRNA(Thr) + 12 tRNA(Trp) + 19 tRNA(Val) + 30 tRNA(Asp) + 27 tRNA (Glu) + PAS_chr3_1162_peptide  (cytoplasm)

15987. r_PAS_chr3_1188_peptide_translation
   1542 H2O + 771 ATP + 771 GTP + 19 L-Tyrosyl-tRNA(Tyr) + 25 L-Alanyl-tRNA(Ala) + 25 L-Arginyl-tRNA(Arg) + 22 L-Asparaginyl-tRNA(Asn) + 15 L-Glutaminyl-tRNA(Gln) + 27 Glycyl-tRNA(Gly) + 8 L-Histidyl-tRNA(His) + 27 L-Isoleucyl-tRNA(Ile) + 26 L-Leucyl-tRNA(Leu) + 24 L-Lysine-tRNA (Lys) + 5 L-Methionyl-tRNA (Met) + 25 L-Phenylalanyl-tRNA(Phe) + 16 L-Prolyl-tRNA(Pro) + 31 L-Seryl-tRNA(Ser) + 19 L-Threonyl-tRNA(Thr) + 31 L-Valyl-tRNA(Val) + 19 L-Aspartyl-tRNA(Asp) + 21 L-Glutamyl-tRNA(Glu) → 1542 H+ + 1542 Phosphate + 771 ADP + 771 GDP + 19 tRNA(Tyr) + 25 tRNA(Ala) + 25 tRNA(Arg) + 22 tRNA(Asn) + 15 tRNA(Gln) + 27 tRNA(Gly) + 8 tRNA(His) + 27 tRNA(Ile) + 26 tRNA(Leu) + 24 tRNA(Lys) + 5 tRNA(Met) + 25 tRNA(Phe) + 16 tRNA(Pro) + 31 tRNA(Ser) + 19 tRNA(Thr) + 31 tRNA(Val) + 19 tRNA(Asp) + 21 tRNA (Glu) + PAS_chr3_1188_peptide  (cytoplasm)

15988. r_PAS_chr3_1192_peptide_translation
   1958 H2O + 979 ATP + 979 GTP + 17 L-Tyrosyl-tRNA(Tyr) + 32 L-Alanyl-tRNA(Ala) + 25 L-Arginyl-tRNA(Arg) + 16 L-Asparaginyl-tRNA(Asn) + 7 L-Cysteinyl-tRNA(Cys) + 17 L-Glutaminyl-tRNA(Gln) + 36 Glycyl-tRNA(Gly) + 9 L-Histidyl-tRNA(His) + 34 L-Isoleucyl-tRNA(Ile) + 44 L-Leucyl-tRNA(Leu) + 25 L-Lysine-tRNA (Lys) + 10 L-Methionyl-tRNA (Met) + 21 L-Phenylalanyl-tRNA(Phe) + 28 L-Prolyl-tRNA(Pro) + 34 L-Seryl-tRNA(Ser) + 31 L-Threonyl-tRNA(Thr) + 5 L-Tryptophanyl-tRNA(Trp) + 33 L-Valyl-tRNA(Val) + 32 L-Aspartyl-tRNA(Asp) + 33 L-Glutamyl-tRNA(Glu) → 1958 H+ + 1958 Phosphate + 979 ADP + 979 GDP + 17 tRNA(Tyr) + 32 tRNA(Ala) + 25 tRNA(Arg) + 16 tRNA(Asn) + 7 tRNA(Cys) + 17 tRNA(Gln) + 36 tRNA(Gly) + 9 tRNA(His) + 34 tRNA(Ile) + 44 tRNA(Leu) + 25 tRNA(Lys) + 10 tRNA(Met) + 21 tRNA(Phe) + 28 tRNA(Pro) + 34 tRNA(Ser) + 31 tRNA(Thr) + 5 tRNA(Trp) + 33 tRNA(Val) + 32 tRNA(Asp) + 33 tRNA (Glu) + PAS_chr3_1192_peptide  (cytoplasm)

15989. r_PAS_chr3_1194_peptide_translation
   1842 H2O + 921 ATP + 921 GTP + 14 L-Tyrosyl-tRNA(Tyr) + 30 L-Alanyl-tRNA(Ala) + 16 L-Arginyl-tRNA(Arg) + 15 L-Asparaginyl-tRNA(Asn) + 6 L-Cysteinyl-tRNA(Cys) + 12 L-Glutaminyl-tRNA(Gln) + 27 Glycyl-tRNA(Gly) + 14 L-Histidyl-tRNA(His) + 33 L-Isoleucyl-tRNA(Ile) + 45 L-Leucyl-tRNA(Leu) + 34 L-Lysine-tRNA (Lys) + 13 L-Methionyl-tRNA (Met) + 24 L-Phenylalanyl-tRNA(Phe) + 26 L-Prolyl-tRNA(Pro) + 36 L-Seryl-tRNA(Ser) + 19 L-Threonyl-tRNA(Thr) + 9 L-Tryptophanyl-tRNA(Trp) + 30 L-Valyl-tRNA(Val) + 26 L-Aspartyl-tRNA(Asp) + 31 L-Glutamyl-tRNA(Glu) → 1842 H+ + 1842 Phosphate + 921 ADP + 921 GDP + 14 tRNA(Tyr) + 30 tRNA(Ala) + 16 tRNA(Arg) + 15 tRNA(Asn) + 6 tRNA(Cys) + 12 tRNA(Gln) + 27 tRNA(Gly) + 14 tRNA(His) + 33 tRNA(Ile) + 45 tRNA(Leu) + 34 tRNA(Lys) + 13 tRNA(Met) + 24 tRNA(Phe) + 26 tRNA(Pro) + 36 tRNA(Ser) + 19 tRNA(Thr) + 9 tRNA(Trp) + 30 tRNA(Val) + 26 tRNA(Asp) + 31 tRNA (Glu) + PAS_chr3_1194_peptide  (cytoplasm)

15990. r_PAS_chr3_1197_peptide_translation
   890 H2O + 445 ATP + 445 GTP + 10 L-Tyrosyl-tRNA(Tyr) + 22 L-Alanyl-tRNA(Ala) + 8 L-Arginyl-tRNA(Arg) + 9 L-Asparaginyl-tRNA(Asn) + L-Cysteinyl-tRNA(Cys) + 8 L-Glutaminyl-tRNA(Gln) + 21 Glycyl-tRNA(Gly) + 3 L-Histidyl-tRNA(His) + 15 L-Isoleucyl-tRNA(Ile) + 19 L-Leucyl-tRNA(Leu) + 17 L-Lysine-tRNA (Lys) + 6 L-Methionyl-tRNA (Met) + 10 L-Phenylalanyl-tRNA(Phe) + 6 L-Prolyl-tRNA(Pro) + 14 L-Seryl-tRNA(Ser) + 14 L-Threonyl-tRNA(Thr) + 14 L-Valyl-tRNA(Val) + 10 L-Aspartyl-tRNA(Asp) + 15 L-Glutamyl-tRNA(Glu) → 890 H+ + 890 Phosphate + 445 ADP + 445 GDP + 10 tRNA(Tyr) + 22 tRNA(Ala) + 8 tRNA(Arg) + 9 tRNA(Asn) + tRNA(Cys) + 8 tRNA(Gln) + 21 tRNA(Gly) + 3 tRNA(His) + 15 tRNA(Ile) + 19 tRNA(Leu) + 17 tRNA(Lys) + 6 tRNA(Met) + 10 tRNA(Phe) + 6 tRNA(Pro) + 14 tRNA(Ser) + 14 tRNA(Thr) + 14 tRNA(Val) + 10 tRNA(Asp) + 15 tRNA (Glu) + PAS_chr3_1197_peptide  (cytoplasm)

15991. r_PAS_chr3_1199_peptide_translation
   734 H2O + 367 ATP + 367 GTP + 8 L-Tyrosyl-tRNA(Tyr) + 8 L-Alanyl-tRNA(Ala) + 10 L-Arginyl-tRNA(Arg) + 8 L-Asparaginyl-tRNA(Asn) + 8 L-Glutaminyl-tRNA(Gln) + 14 Glycyl-tRNA(Gly) + 2 L-Histidyl-tRNA(His) + 8 L-Isoleucyl-tRNA(Ile) + 16 L-Leucyl-tRNA(Leu) + 16 L-Lysine-tRNA (Lys) + 4 L-Methionyl-tRNA (Met) + 5 L-Phenylalanyl-tRNA(Phe) + 16 L-Prolyl-tRNA(Pro) + 15 L-Seryl-tRNA(Ser) + 11 L-Threonyl-tRNA(Thr) + L-Tryptophanyl-tRNA(Trp) + 16 L-Valyl-tRNA(Val) + 8 L-Aspartyl-tRNA(Asp) + 9 L-Glutamyl-tRNA(Glu) → 734 H+ + 734 Phosphate + 367 ADP + 367 GDP + 8 tRNA(Tyr) + 8 tRNA(Ala) + 10 tRNA(Arg) + 8 tRNA(Asn) + 8 tRNA(Gln) + 14 tRNA(Gly) + 2 tRNA(His) + 8 tRNA(Ile) + 16 tRNA(Leu) + 16 tRNA(Lys) + 4 tRNA(Met) + 5 tRNA(Phe) + 16 tRNA(Pro) + 15 tRNA(Ser) + 11 tRNA(Thr) + tRNA(Trp) + 16 tRNA(Val) + 8 tRNA(Asp) + 9 tRNA (Glu) + PAS_chr3_1199_peptide  (cytoplasm)

15992. r_PAS_chr3_1201_peptide_translation
   2214 H2O + 1107 ATP + 1107 GTP + 16 L-Tyrosyl-tRNA(Tyr) + 35 L-Alanyl-tRNA(Ala) + 13 L-Arginyl-tRNA(Arg) + 20 L-Asparaginyl-tRNA(Asn) + 9 L-Cysteinyl-tRNA(Cys) + 16 L-Glutaminyl-tRNA(Gln) + 45 Glycyl-tRNA(Gly) + 3 L-Histidyl-tRNA(His) + 54 L-Isoleucyl-tRNA(Ile) + 69 L-Leucyl-tRNA(Leu) + 26 L-Lysine-tRNA (Lys) + 15 L-Methionyl-tRNA (Met) + 35 L-Phenylalanyl-tRNA(Phe) + 23 L-Prolyl-tRNA(Pro) + 52 L-Seryl-tRNA(Ser) + 35 L-Threonyl-tRNA(Thr) + 6 L-Tryptophanyl-tRNA(Trp) + 49 L-Valyl-tRNA(Val) + 14 L-Aspartyl-tRNA(Asp) + 18 L-Glutamyl-tRNA(Glu) → 2214 H+ + 2214 Phosphate + 1107 ADP + 1107 GDP + 16 tRNA(Tyr) + 35 tRNA(Ala) + 13 tRNA(Arg) + 20 tRNA(Asn) + 9 tRNA(Cys) + 16 tRNA(Gln) + 45 tRNA(Gly) + 3 tRNA(His) + 54 tRNA(Ile) + 69 tRNA(Leu) + 26 tRNA(Lys) + 15 tRNA(Met) + 35 tRNA(Phe) + 23 tRNA(Pro) + 52 tRNA(Ser) + 35 tRNA(Thr) + 6 tRNA(Trp) + 49 tRNA(Val) + 14 tRNA(Asp) + 18 tRNA (Glu) + PAS_chr3_1201_peptide  (cytoplasm)

15993. r_PAS_chr3_1236_peptide_translation
   794 H2O + 397 ATP + 397 GTP + 6 L-Tyrosyl-tRNA(Tyr) + 22 L-Alanyl-tRNA(Ala) + L-Arginyl-tRNA(Arg) + 10 L-Asparaginyl-tRNA(Asn) + 3 L-Cysteinyl-tRNA(Cys) + 2 L-Glutaminyl-tRNA(Gln) + 24 Glycyl-tRNA(Gly) + 21 L-Isoleucyl-tRNA(Ile) + 23 L-Leucyl-tRNA(Leu) + 6 L-Lysine-tRNA (Lys) + 5 L-Methionyl-tRNA (Met) + 14 L-Phenylalanyl-tRNA(Phe) + 3 L-Prolyl-tRNA(Pro) + 16 L-Seryl-tRNA(Ser) + 13 L-Threonyl-tRNA(Thr) + 3 L-Tryptophanyl-tRNA(Trp) + 17 L-Valyl-tRNA(Val) + 4 L-Aspartyl-tRNA(Asp) + 5 L-Glutamyl-tRNA(Glu) → 794 H+ + 794 Phosphate + 397 ADP + 397 GDP + 6 tRNA(Tyr) + 22 tRNA(Ala) + tRNA(Arg) + 10 tRNA(Asn) + 3 tRNA(Cys) + 2 tRNA(Gln) + 24 tRNA(Gly) + 21 tRNA(Ile) + 23 tRNA(Leu) + 6 tRNA(Lys) + 5 tRNA(Met) + 14 tRNA(Phe) + 3 tRNA(Pro) + 16 tRNA(Ser) + 13 tRNA(Thr) + 3 tRNA(Trp) + 17 tRNA(Val) + 4 tRNA(Asp) + 5 tRNA (Glu) + PAS_chr3_1236_peptide  (cytoplasm)

15994. r_PAS_chr3_1250_peptide_translation
   1454 H2O + 727 ATP + 727 GTP + 14 L-Tyrosyl-tRNA(Tyr) + 23 L-Alanyl-tRNA(Ala) + 9 L-Arginyl-tRNA(Arg) + 18 L-Asparaginyl-tRNA(Asn) + 6 L-Cysteinyl-tRNA(Cys) + 16 L-Glutaminyl-tRNA(Gln) + 14 Glycyl-tRNA(Gly) + 8 L-Histidyl-tRNA(His) + 27 L-Isoleucyl-tRNA(Ile) + 40 L-Leucyl-tRNA(Leu) + 23 L-Lysine-tRNA (Lys) + 10 L-Methionyl-tRNA (Met) + 44 L-Phenylalanyl-tRNA(Phe) + 18 L-Prolyl-tRNA(Pro) + 30 L-Seryl-tRNA(Ser) + 14 L-Threonyl-tRNA(Thr) + 7 L-Tryptophanyl-tRNA(Trp) + 22 L-Valyl-tRNA(Val) + 10 L-Aspartyl-tRNA(Asp) + 10 L-Glutamyl-tRNA(Glu) → 1454 H+ + 1454 Phosphate + 727 ADP + 727 GDP + 14 tRNA(Tyr) + 23 tRNA(Ala) + 9 tRNA(Arg) + 18 tRNA(Asn) + 6 tRNA(Cys) + 16 tRNA(Gln) + 14 tRNA(Gly) + 8 tRNA(His) + 27 tRNA(Ile) + 40 tRNA(Leu) + 23 tRNA(Lys) + 10 tRNA(Met) + 44 tRNA(Phe) + 18 tRNA(Pro) + 30 tRNA(Ser) + 14 tRNA(Thr) + 7 tRNA(Trp) + 22 tRNA(Val) + 10 tRNA(Asp) + 10 tRNA (Glu) + PAS_chr3_1250_peptide  (cytoplasm)

15995. r_PAS_chr3_1255_peptide_translation
   890 H2O + 445 ATP + 445 GTP + 6 L-Tyrosyl-tRNA(Tyr) + 11 L-Alanyl-tRNA(Ala) + 4 L-Arginyl-tRNA(Arg) + 14 L-Asparaginyl-tRNA(Asn) + 7 L-Cysteinyl-tRNA(Cys) + 6 L-Glutaminyl-tRNA(Gln) + 21 Glycyl-tRNA(Gly) + 4 L-Histidyl-tRNA(His) + 16 L-Isoleucyl-tRNA(Ile) + 20 L-Leucyl-tRNA(Leu) + 18 L-Lysine-tRNA (Lys) + 5 L-Methionyl-tRNA (Met) + 16 L-Phenylalanyl-tRNA(Phe) + 10 L-Prolyl-tRNA(Pro) + 11 L-Seryl-tRNA(Ser) + 16 L-Threonyl-tRNA(Thr) + 2 L-Tryptophanyl-tRNA(Trp) + 13 L-Valyl-tRNA(Val) + 9 L-Aspartyl-tRNA(Asp) + 13 L-Glutamyl-tRNA(Glu) → 890 H+ + 890 Phosphate + 445 ADP + 445 GDP + 6 tRNA(Tyr) + 11 tRNA(Ala) + 4 tRNA(Arg) + 14 tRNA(Asn) + 7 tRNA(Cys) + 6 tRNA(Gln) + 21 tRNA(Gly) + 4 tRNA(His) + 16 tRNA(Ile) + 20 tRNA(Leu) + 18 tRNA(Lys) + 5 tRNA(Met) + 16 tRNA(Phe) + 10 tRNA(Pro) + 11 tRNA(Ser) + 16 tRNA(Thr) + 2 tRNA(Trp) + 13 tRNA(Val) + 9 tRNA(Asp) + 13 tRNA (Glu) + PAS_chr3_1255_peptide  (cytoplasm)

15996. r_PAS_chr4_0005_peptide_translation
   3182 H2O + 1591 ATP + 1591 GTP + 40 L-Tyrosyl-tRNA(Tyr) + 49 L-Alanyl-tRNA(Ala) + 27 L-Arginyl-tRNA(Arg) + 42 L-Asparaginyl-tRNA(Asn) + 7 L-Cysteinyl-tRNA(Cys) + 27 L-Glutaminyl-tRNA(Gln) + 51 Glycyl-tRNA(Gly) + 12 L-Histidyl-tRNA(His) + 64 L-Isoleucyl-tRNA(Ile) + 73 L-Leucyl-tRNA(Leu) + 31 L-Lysine-tRNA (Lys) + 14 L-Methionyl-tRNA (Met) + 67 L-Phenylalanyl-tRNA(Phe) + 41 L-Prolyl-tRNA(Pro) + 49 L-Seryl-tRNA(Ser) + 57 L-Threonyl-tRNA(Thr) + 28 L-Tryptophanyl-tRNA(Trp) + 60 L-Valyl-tRNA(Val) + 30 L-Aspartyl-tRNA(Asp) + 26 L-Glutamyl-tRNA(Glu) → 3182 H+ + 3182 Phosphate + 1591 ADP + 1591 GDP + 40 tRNA(Tyr) + 49 tRNA(Ala) + 27 tRNA(Arg) + 42 tRNA(Asn) + 7 tRNA(Cys) + 27 tRNA(Gln) + 51 tRNA(Gly) + 12 tRNA(His) + 64 tRNA(Ile) + 73 tRNA(Leu) + 31 tRNA(Lys) + 14 tRNA(Met) + 67 tRNA(Phe) + 41 tRNA(Pro) + 49 tRNA(Ser) + 57 tRNA(Thr) + 28 tRNA(Trp) + 60 tRNA(Val) + 30 tRNA(Asp) + 26 tRNA (Glu) + PAS_chr4_0005_peptide  (cytoplasm)

15997. r_PAS_chr4_0008_peptide_translation
   2030 H2O + 1015 ATP + 1015 GTP + 12 L-Tyrosyl-tRNA(Tyr) + 25 L-Alanyl-tRNA(Ala) + 25 L-Arginyl-tRNA(Arg) + 23 L-Asparaginyl-tRNA(Asn) + 9 L-Cysteinyl-tRNA(Cys) + 18 L-Glutaminyl-tRNA(Gln) + 31 Glycyl-tRNA(Gly) + 12 L-Histidyl-tRNA(His) + 53 L-Isoleucyl-tRNA(Ile) + 41 L-Leucyl-tRNA(Leu) + 20 L-Lysine-tRNA (Lys) + 11 L-Methionyl-tRNA (Met) + 26 L-Phenylalanyl-tRNA(Phe) + 18 L-Prolyl-tRNA(Pro) + 37 L-Seryl-tRNA(Ser) + 32 L-Threonyl-tRNA(Thr) + 21 L-Tryptophanyl-tRNA(Trp) + 41 L-Valyl-tRNA(Val) + 24 L-Aspartyl-tRNA(Asp) + 28 L-Glutamyl-tRNA(Glu) → 2030 H+ + 2030 Phosphate + 1015 ADP + 1015 GDP + 12 tRNA(Tyr) + 25 tRNA(Ala) + 25 tRNA(Arg) + 23 tRNA(Asn) + 9 tRNA(Cys) + 18 tRNA(Gln) + 31 tRNA(Gly) + 12 tRNA(His) + 53 tRNA(Ile) + 41 tRNA(Leu) + 20 tRNA(Lys) + 11 tRNA(Met) + 26 tRNA(Phe) + 18 tRNA(Pro) + 37 tRNA(Ser) + 32 tRNA(Thr) + 21 tRNA(Trp) + 41 tRNA(Val) + 24 tRNA(Asp) + 28 tRNA (Glu) + PAS_chr4_0008_peptide  (cytoplasm)

15998. r_PAS_chr4_0011_peptide_translation
   2198 H2O + 1099 ATP + 1099 GTP + 24 L-Tyrosyl-tRNA(Tyr) + 49 L-Alanyl-tRNA(Ala) + 17 L-Arginyl-tRNA(Arg) + 22 L-Asparaginyl-tRNA(Asn) + 12 L-Cysteinyl-tRNA(Cys) + 21 L-Glutaminyl-tRNA(Gln) + 44 Glycyl-tRNA(Gly) + 3 L-Histidyl-tRNA(His) + 46 L-Isoleucyl-tRNA(Ile) + 53 L-Leucyl-tRNA(Leu) + 28 L-Lysine-tRNA (Lys) + 15 L-Methionyl-tRNA (Met) + 43 L-Phenylalanyl-tRNA(Phe) + 17 L-Prolyl-tRNA(Pro) + 40 L-Seryl-tRNA(Ser) + 32 L-Threonyl-tRNA(Thr) + 8 L-Tryptophanyl-tRNA(Trp) + 35 L-Valyl-tRNA(Val) + 11 L-Aspartyl-tRNA(Asp) + 29 L-Glutamyl-tRNA(Glu) → 2198 H+ + 2198 Phosphate + 1099 ADP + 1099 GDP + 24 tRNA(Tyr) + 49 tRNA(Ala) + 17 tRNA(Arg) + 22 tRNA(Asn) + 12 tRNA(Cys) + 21 tRNA(Gln) + 44 tRNA(Gly) + 3 tRNA(His) + 46 tRNA(Ile) + 53 tRNA(Leu) + 28 tRNA(Lys) + 15 tRNA(Met) + 43 tRNA(Phe) + 17 tRNA(Pro) + 40 tRNA(Ser) + 32 tRNA(Thr) + 8 tRNA(Trp) + 35 tRNA(Val) + 11 tRNA(Asp) + 29 tRNA (Glu) + PAS_chr4_0011_peptide  (cytoplasm)

15999. r_PAS_chr4_0018_peptide_translation
   446 H2O + 223 ATP + 223 GTP + 6 L-Tyrosyl-tRNA(Tyr) + 9 L-Alanyl-tRNA(Ala) + 4 L-Arginyl-tRNA(Arg) + 4 L-Asparaginyl-tRNA(Asn) + 2 L-Cysteinyl-tRNA(Cys) + 2 L-Glutaminyl-tRNA(Gln) + 13 Glycyl-tRNA(Gly) + 3 L-Histidyl-tRNA(His) + 2 L-Isoleucyl-tRNA(Ile) + 8 L-Leucyl-tRNA(Leu) + 16 L-Lysine-tRNA (Lys) + 4 L-Methionyl-tRNA (Met) + 3 L-Phenylalanyl-tRNA(Phe) + 6 L-Prolyl-tRNA(Pro) + 5 L-Seryl-tRNA(Ser) + 8 L-Threonyl-tRNA(Thr) + L-Tryptophanyl-tRNA(Trp) + 4 L-Valyl-tRNA(Val) + 4 L-Aspartyl-tRNA(Asp) + 7 L-Glutamyl-tRNA(Glu) → 446 H+ + 446 Phosphate + 223 ADP + 223 GDP + 6 tRNA(Tyr) + 9 tRNA(Ala) + 4 tRNA(Arg) + 4 tRNA(Asn) + 2 tRNA(Cys) + 2 tRNA(Gln) + 13 tRNA(Gly) + 3 tRNA(His) + 2 tRNA(Ile) + 8 tRNA(Leu) + 16 tRNA(Lys) + 4 tRNA(Met) + 3 tRNA(Phe) + 6 tRNA(Pro) + 5 tRNA(Ser) + 8 tRNA(Thr) + tRNA(Trp) + 4 tRNA(Val) + 4 tRNA(Asp) + 7 tRNA (Glu) + PAS_chr4_0018_peptide  (cytoplasm)

16000. r_PAS_chr4_0021_peptide_translation
   2206 H2O + 1103 ATP + 1103 GTP + 18 L-Tyrosyl-tRNA(Tyr) + 27 L-Alanyl-tRNA(Ala) + 13 L-Arginyl-tRNA(Arg) + 21 L-Asparaginyl-tRNA(Asn) + 11 L-Cysteinyl-tRNA(Cys) + 14 L-Glutaminyl-tRNA(Gln) + 49 Glycyl-tRNA(Gly) + 11 L-Histidyl-tRNA(His) + 21 L-Isoleucyl-tRNA(Ile) + 58 L-Leucyl-tRNA(Leu) + 37 L-Lysine-tRNA (Lys) + 10 L-Methionyl-tRNA (Met) + 27 L-Phenylalanyl-tRNA(Phe) + 32 L-Prolyl-tRNA(Pro) + 54 L-Seryl-tRNA(Ser) + 36 L-Threonyl-tRNA(Thr) + 5 L-Tryptophanyl-tRNA(Trp) + 40 L-Valyl-tRNA(Val) + 28 L-Aspartyl-tRNA(Asp) + 39 L-Glutamyl-tRNA(Glu) → 2206 H+ + 2206 Phosphate + 1103 ADP + 1103 GDP + 18 tRNA(Tyr) + 27 tRNA(Ala) + 13 tRNA(Arg) + 21 tRNA(Asn) + 11 tRNA(Cys) + 14 tRNA(Gln) + 49 tRNA(Gly) + 11 tRNA(His) + 21 tRNA(Ile) + 58 tRNA(Leu) + 37 tRNA(Lys) + 10 tRNA(Met) + 27 tRNA(Phe) + 32 tRNA(Pro) + 54 tRNA(Ser) + 36 tRNA(Thr) + 5 tRNA(Trp) + 40 tRNA(Val) + 28 tRNA(Asp) + 39 tRNA (Glu) + PAS_chr4_0021_peptide  (cytoplasm)

16001. r_PAS_chr4_0023_peptide_translation
   1194 H2O + 597 ATP + 597 GTP + 10 L-Tyrosyl-tRNA(Tyr) + 16 L-Alanyl-tRNA(Ala) + 12 L-Arginyl-tRNA(Arg) + 16 L-Asparaginyl-tRNA(Asn) + 4 L-Cysteinyl-tRNA(Cys) + 11 L-Glutaminyl-tRNA(Gln) + 18 Glycyl-tRNA(Gly) + 10 L-Histidyl-tRNA(His) + 21 L-Isoleucyl-tRNA(Ile) + 26 L-Leucyl-tRNA(Leu) + 18 L-Lysine-tRNA (Lys) + 3 L-Methionyl-tRNA (Met) + 14 L-Phenylalanyl-tRNA(Phe) + 9 L-Prolyl-tRNA(Pro) + 23 L-Seryl-tRNA(Ser) + 15 L-Threonyl-tRNA(Thr) + 2 L-Tryptophanyl-tRNA(Trp) + 30 L-Valyl-tRNA(Val) + 18 L-Aspartyl-tRNA(Asp) + 22 L-Glutamyl-tRNA(Glu) → 1194 H+ + 1194 Phosphate + 597 ADP + 597 GDP + 10 tRNA(Tyr) + 16 tRNA(Ala) + 12 tRNA(Arg) + 16 tRNA(Asn) + 4 tRNA(Cys) + 11 tRNA(Gln) + 18 tRNA(Gly) + 10 tRNA(His) + 21 tRNA(Ile) + 26 tRNA(Leu) + 18 tRNA(Lys) + 3 tRNA(Met) + 14 tRNA(Phe) + 9 tRNA(Pro) + 23 tRNA(Ser) + 15 tRNA(Thr) + 2 tRNA(Trp) + 30 tRNA(Val) + 18 tRNA(Asp) + 22 tRNA (Glu) + PAS_chr4_0023_peptide  (cytoplasm)

16002. r_PAS_chr4_0043_peptide_translation
   2010 H2O + 1005 ATP + 1005 GTP + 16 L-Tyrosyl-tRNA(Tyr) + 48 L-Alanyl-tRNA(Ala) + 16 L-Arginyl-tRNA(Arg) + 33 L-Asparaginyl-tRNA(Asn) + 4 L-Cysteinyl-tRNA(Cys) + 11 L-Glutaminyl-tRNA(Gln) + 48 Glycyl-tRNA(Gly) + 8 L-Histidyl-tRNA(His) + 40 L-Isoleucyl-tRNA(Ile) + 39 L-Leucyl-tRNA(Leu) + 33 L-Lysine-tRNA (Lys) + 7 L-Methionyl-tRNA (Met) + 21 L-Phenylalanyl-tRNA(Phe) + 23 L-Prolyl-tRNA(Pro) + 20 L-Seryl-tRNA(Ser) + 31 L-Threonyl-tRNA(Thr) + 6 L-Tryptophanyl-tRNA(Trp) + 40 L-Valyl-tRNA(Val) + 25 L-Aspartyl-tRNA(Asp) + 33 L-Glutamyl-tRNA(Glu) → 2010 H+ + 2010 Phosphate + 1005 ADP + 1005 GDP + 16 tRNA(Tyr) + 48 tRNA(Ala) + 16 tRNA(Arg) + 33 tRNA(Asn) + 4 tRNA(Cys) + 11 tRNA(Gln) + 48 tRNA(Gly) + 8 tRNA(His) + 40 tRNA(Ile) + 39 tRNA(Leu) + 33 tRNA(Lys) + 7 tRNA(Met) + 21 tRNA(Phe) + 23 tRNA(Pro) + 20 tRNA(Ser) + 31 tRNA(Thr) + 6 tRNA(Trp) + 40 tRNA(Val) + 25 tRNA(Asp) + 33 tRNA (Glu) + PAS_chr4_0043_peptide  (cytoplasm)

16003. r_PAS_chr4_0050_peptide_translation
   1134 H2O + 567 ATP + 567 GTP + 12 L-Tyrosyl-tRNA(Tyr) + 23 L-Alanyl-tRNA(Ala) + 16 L-Arginyl-tRNA(Arg) + 15 L-Asparaginyl-tRNA(Asn) + 2 L-Cysteinyl-tRNA(Cys) + 14 L-Glutaminyl-tRNA(Gln) + 8 Glycyl-tRNA(Gly) + 3 L-Histidyl-tRNA(His) + 18 L-Isoleucyl-tRNA(Ile) + 26 L-Leucyl-tRNA(Leu) + 20 L-Lysine-tRNA (Lys) + 5 L-Methionyl-tRNA (Met) + 12 L-Phenylalanyl-tRNA(Phe) + 16 L-Prolyl-tRNA(Pro) + 17 L-Seryl-tRNA(Ser) + 12 L-Threonyl-tRNA(Thr) + 2 L-Tryptophanyl-tRNA(Trp) + 19 L-Valyl-tRNA(Val) + 18 L-Aspartyl-tRNA(Asp) + 25 L-Glutamyl-tRNA(Glu) → 1134 H+ + 1134 Phosphate + 567 ADP + 567 GDP + 12 tRNA(Tyr) + 23 tRNA(Ala) + 16 tRNA(Arg) + 15 tRNA(Asn) + 2 tRNA(Cys) + 14 tRNA(Gln) + 8 tRNA(Gly) + 3 tRNA(His) + 18 tRNA(Ile) + 26 tRNA(Leu) + 20 tRNA(Lys) + 5 tRNA(Met) + 12 tRNA(Phe) + 16 tRNA(Pro) + 17 tRNA(Ser) + 12 tRNA(Thr) + 2 tRNA(Trp) + 19 tRNA(Val) + 18 tRNA(Asp) + 25 tRNA (Glu) + PAS_chr4_0050_peptide  (cytoplasm)

16004. r_PAS_chr4_0052_peptide_translation
   1686 H2O + 843 ATP + 843 GTP + 22 L-Tyrosyl-tRNA(Tyr) + 23 L-Alanyl-tRNA(Ala) + 16 L-Arginyl-tRNA(Arg) + 20 L-Asparaginyl-tRNA(Asn) + 4 L-Cysteinyl-tRNA(Cys) + 14 L-Glutaminyl-tRNA(Gln) + 33 Glycyl-tRNA(Gly) + 17 L-Histidyl-tRNA(His) + 25 L-Isoleucyl-tRNA(Ile) + 34 L-Leucyl-tRNA(Leu) + 20 L-Lysine-tRNA (Lys) + 13 L-Methionyl-tRNA (Met) + 31 L-Phenylalanyl-tRNA(Phe) + 16 L-Prolyl-tRNA(Pro) + 25 L-Seryl-tRNA(Ser) + 30 L-Threonyl-tRNA(Thr) + 16 L-Tryptophanyl-tRNA(Trp) + 28 L-Valyl-tRNA(Val) + 15 L-Aspartyl-tRNA(Asp) + 19 L-Glutamyl-tRNA(Glu) → 1686 H+ + 1686 Phosphate + 843 ADP + 843 GDP + 22 tRNA(Tyr) + 23 tRNA(Ala) + 16 tRNA(Arg) + 20 tRNA(Asn) + 4 tRNA(Cys) + 14 tRNA(Gln) + 33 tRNA(Gly) + 17 tRNA(His) + 25 tRNA(Ile) + 34 tRNA(Leu) + 20 tRNA(Lys) + 13 tRNA(Met) + 31 tRNA(Phe) + 16 tRNA(Pro) + 25 tRNA(Ser) + 30 tRNA(Thr) + 16 tRNA(Trp) + 28 tRNA(Val) + 15 tRNA(Asp) + 19 tRNA (Glu) + PAS_chr4_0052_peptide  (cytoplasm)

16005. r_PAS_chr4_0055_peptide_translation
   2246 H2O + 1123 ATP + 1123 GTP + 14 L-Tyrosyl-tRNA(Tyr) + 30 L-Alanyl-tRNA(Ala) + 13 L-Arginyl-tRNA(Arg) + 32 L-Asparaginyl-tRNA(Asn) + 4 L-Cysteinyl-tRNA(Cys) + 19 L-Glutaminyl-tRNA(Gln) + 34 Glycyl-tRNA(Gly) + 16 L-Histidyl-tRNA(His) + 40 L-Isoleucyl-tRNA(Ile) + 62 L-Leucyl-tRNA(Leu) + 56 L-Lysine-tRNA (Lys) + 14 L-Methionyl-tRNA (Met) + 34 L-Phenylalanyl-tRNA(Phe) + 26 L-Prolyl-tRNA(Pro) + 56 L-Seryl-tRNA(Ser) + 24 L-Threonyl-tRNA(Thr) + 3 L-Tryptophanyl-tRNA(Trp) + 31 L-Valyl-tRNA(Val) + 30 L-Aspartyl-tRNA(Asp) + 23 L-Glutamyl-tRNA(Glu) → 2246 H+ + 2246 Phosphate + 1123 ADP + 1123 GDP + 14 tRNA(Tyr) + 30 tRNA(Ala) + 13 tRNA(Arg) + 32 tRNA(Asn) + 4 tRNA(Cys) + 19 tRNA(Gln) + 34 tRNA(Gly) + 16 tRNA(His) + 40 tRNA(Ile) + 62 tRNA(Leu) + 56 tRNA(Lys) + 14 tRNA(Met) + 34 tRNA(Phe) + 26 tRNA(Pro) + 56 tRNA(Ser) + 24 tRNA(Thr) + 3 tRNA(Trp) + 31 tRNA(Val) + 30 tRNA(Asp) + 23 tRNA (Glu) + PAS_chr4_0055_peptide  (cytoplasm)

16006. r_PAS_chr4_0060_peptide_translation
   630 H2O + 315 ATP + 315 GTP + 6 L-Tyrosyl-tRNA(Tyr) + 5 L-Alanyl-tRNA(Ala) + 6 L-Arginyl-tRNA(Arg) + 9 L-Asparaginyl-tRNA(Asn) + 3 L-Cysteinyl-tRNA(Cys) + 6 L-Glutaminyl-tRNA(Gln) + 14 Glycyl-tRNA(Gly) + 4 L-Histidyl-tRNA(His) + 16 L-Isoleucyl-tRNA(Ile) + 12 L-Leucyl-tRNA(Leu) + 13 L-Lysine-tRNA (Lys) + 7 L-Methionyl-tRNA (Met) + 6 L-Phenylalanyl-tRNA(Phe) + 7 L-Prolyl-tRNA(Pro) + 4 L-Seryl-tRNA(Ser) + 6 L-Threonyl-tRNA(Thr) + L-Tryptophanyl-tRNA(Trp) + 12 L-Valyl-tRNA(Val) + 7 L-Aspartyl-tRNA(Asp) + 13 L-Glutamyl-tRNA(Glu) → 630 H+ + 630 Phosphate + 315 ADP + 315 GDP + 6 tRNA(Tyr) + 5 tRNA(Ala) + 6 tRNA(Arg) + 9 tRNA(Asn) + 3 tRNA(Cys) + 6 tRNA(Gln) + 14 tRNA(Gly) + 4 tRNA(His) + 16 tRNA(Ile) + 12 tRNA(Leu) + 13 tRNA(Lys) + 7 tRNA(Met) + 6 tRNA(Phe) + 7 tRNA(Pro) + 4 tRNA(Ser) + 6 tRNA(Thr) + tRNA(Trp) + 12 tRNA(Val) + 7 tRNA(Asp) + 13 tRNA (Glu) + PAS_chr4_0060_peptide  (cytoplasm)

16007. r_PAS_chr4_0063_peptide_translation
   1926 H2O + 963 ATP + 963 GTP + 37 L-Tyrosyl-tRNA(Tyr) + 34 L-Alanyl-tRNA(Ala) + 12 L-Arginyl-tRNA(Arg) + 16 L-Asparaginyl-tRNA(Asn) + 10 L-Cysteinyl-tRNA(Cys) + 16 L-Glutaminyl-tRNA(Gln) + 32 Glycyl-tRNA(Gly) + 13 L-Histidyl-tRNA(His) + 27 L-Isoleucyl-tRNA(Ile) + 53 L-Leucyl-tRNA(Leu) + 28 L-Lysine-tRNA (Lys) + 17 L-Methionyl-tRNA (Met) + 38 L-Phenylalanyl-tRNA(Phe) + 24 L-Prolyl-tRNA(Pro) + 21 L-Seryl-tRNA(Ser) + 30 L-Threonyl-tRNA(Thr) + 16 L-Tryptophanyl-tRNA(Trp) + 21 L-Valyl-tRNA(Val) + 21 L-Aspartyl-tRNA(Asp) + 15 L-Glutamyl-tRNA(Glu) → 1926 H+ + 1926 Phosphate + 963 ADP + 963 GDP + 37 tRNA(Tyr) + 34 tRNA(Ala) + 12 tRNA(Arg) + 16 tRNA(Asn) + 10 tRNA(Cys) + 16 tRNA(Gln) + 32 tRNA(Gly) + 13 tRNA(His) + 27 tRNA(Ile) + 53 tRNA(Leu) + 28 tRNA(Lys) + 17 tRNA(Met) + 38 tRNA(Phe) + 24 tRNA(Pro) + 21 tRNA(Ser) + 30 tRNA(Thr) + 16 tRNA(Trp) + 21 tRNA(Val) + 21 tRNA(Asp) + 15 tRNA (Glu) + PAS_chr4_0063_peptide  (cytoplasm)

16008. r_PAS_chr4_0065_peptide_translation
   1366 H2O + 683 ATP + 683 GTP + 18 L-Tyrosyl-tRNA(Tyr) + 26 L-Alanyl-tRNA(Ala) + 14 L-Arginyl-tRNA(Arg) + 16 L-Asparaginyl-tRNA(Asn) + 8 L-Cysteinyl-tRNA(Cys) + 12 L-Glutaminyl-tRNA(Gln) + 25 Glycyl-tRNA(Gly) + 5 L-Histidyl-tRNA(His) + 22 L-Isoleucyl-tRNA(Ile) + 32 L-Leucyl-tRNA(Leu) + 26 L-Lysine-tRNA (Lys) + 11 L-Methionyl-tRNA (Met) + 14 L-Phenylalanyl-tRNA(Phe) + 16 L-Prolyl-tRNA(Pro) + 17 L-Seryl-tRNA(Ser) + 15 L-Threonyl-tRNA(Thr) + 3 L-Tryptophanyl-tRNA(Trp) + 19 L-Valyl-tRNA(Val) + 20 L-Aspartyl-tRNA(Asp) + 22 L-Glutamyl-tRNA(Glu) → 1366 H+ + 1366 Phosphate + 683 ADP + 683 GDP + 18 tRNA(Tyr) + 26 tRNA(Ala) + 14 tRNA(Arg) + 16 tRNA(Asn) + 8 tRNA(Cys) + 12 tRNA(Gln) + 25 tRNA(Gly) + 5 tRNA(His) + 22 tRNA(Ile) + 32 tRNA(Leu) + 26 tRNA(Lys) + 11 tRNA(Met) + 14 tRNA(Phe) + 16 tRNA(Pro) + 17 tRNA(Ser) + 15 tRNA(Thr) + 3 tRNA(Trp) + 19 tRNA(Val) + 20 tRNA(Asp) + 22 tRNA (Glu) + PAS_chr4_0065_peptide  (cytoplasm)

16009. r_PAS_chr4_0081_peptide_translation
   946 H2O + 473 ATP + 473 GTP + 3 L-Tyrosyl-tRNA(Tyr) + 12 L-Alanyl-tRNA(Ala) + 4 L-Arginyl-tRNA(Arg) + 15 L-Asparaginyl-tRNA(Asn) + 2 L-Cysteinyl-tRNA(Cys) + 7 L-Glutaminyl-tRNA(Gln) + 19 Glycyl-tRNA(Gly) + 5 L-Histidyl-tRNA(His) + 21 L-Isoleucyl-tRNA(Ile) + 20 L-Leucyl-tRNA(Leu) + 17 L-Lysine-tRNA (Lys) + 6 L-Methionyl-tRNA (Met) + 9 L-Phenylalanyl-tRNA(Phe) + 5 L-Prolyl-tRNA(Pro) + 14 L-Seryl-tRNA(Ser) + 19 L-Threonyl-tRNA(Thr) + 28 L-Valyl-tRNA(Val) + 14 L-Aspartyl-tRNA(Asp) + 16 L-Glutamyl-tRNA(Glu) → 946 H+ + 946 Phosphate + 473 ADP + 473 GDP + 3 tRNA(Tyr) + 12 tRNA(Ala) + 4 tRNA(Arg) + 15 tRNA(Asn) + 2 tRNA(Cys) + 7 tRNA(Gln) + 19 tRNA(Gly) + 5 tRNA(His) + 21 tRNA(Ile) + 20 tRNA(Leu) + 17 tRNA(Lys) + 6 tRNA(Met) + 9 tRNA(Phe) + 5 tRNA(Pro) + 14 tRNA(Ser) + 19 tRNA(Thr) + 28 tRNA(Val) + 14 tRNA(Asp) + 16 tRNA (Glu) + PAS_chr4_0081_peptide  (cytoplasm)

16010. r_PAS_chr4_0101_peptide_translation
   2666 H2O + 1333 ATP + 1333 GTP + 25 L-Tyrosyl-tRNA(Tyr) + 36 L-Alanyl-tRNA(Ala) + 44 L-Arginyl-tRNA(Arg) + 21 L-Asparaginyl-tRNA(Asn) + 8 L-Cysteinyl-tRNA(Cys) + 35 L-Glutaminyl-tRNA(Gln) + 31 Glycyl-tRNA(Gly) + 17 L-Histidyl-tRNA(His) + 34 L-Isoleucyl-tRNA(Ile) + 70 L-Leucyl-tRNA(Leu) + 39 L-Lysine-tRNA (Lys) + 11 L-Methionyl-tRNA (Met) + 32 L-Phenylalanyl-tRNA(Phe) + 41 L-Prolyl-tRNA(Pro) + 55 L-Seryl-tRNA(Ser) + 35 L-Threonyl-tRNA(Thr) + 7 L-Tryptophanyl-tRNA(Trp) + 42 L-Valyl-tRNA(Val) + 42 L-Aspartyl-tRNA(Asp) + 41 L-Glutamyl-tRNA(Glu) → 2666 H+ + 2666 Phosphate + 1333 ADP + 1333 GDP + 25 tRNA(Tyr) + 36 tRNA(Ala) + 44 tRNA(Arg) + 21 tRNA(Asn) + 8 tRNA(Cys) + 35 tRNA(Gln) + 31 tRNA(Gly) + 17 tRNA(His) + 34 tRNA(Ile) + 70 tRNA(Leu) + 39 tRNA(Lys) + 11 tRNA(Met) + 32 tRNA(Phe) + 41 tRNA(Pro) + 55 tRNA(Ser) + 35 tRNA(Thr) + 7 tRNA(Trp) + 42 tRNA(Val) + 42 tRNA(Asp) + 41 tRNA (Glu) + PAS_chr4_0101_peptide  (cytoplasm)

16011. r_PAS_chr4_0111_peptide_translation
   2174 H2O + 1087 ATP + 1087 GTP + 29 L-Tyrosyl-tRNA(Tyr) + 37 L-Alanyl-tRNA(Ala) + 22 L-Arginyl-tRNA(Arg) + 19 L-Asparaginyl-tRNA(Asn) + 8 L-Cysteinyl-tRNA(Cys) + 12 L-Glutaminyl-tRNA(Gln) + 37 Glycyl-tRNA(Gly) + 12 L-Histidyl-tRNA(His) + 50 L-Isoleucyl-tRNA(Ile) + 68 L-Leucyl-tRNA(Leu) + 17 L-Lysine-tRNA (Lys) + 9 L-Methionyl-tRNA (Met) + 43 L-Phenylalanyl-tRNA(Phe) + 23 L-Prolyl-tRNA(Pro) + 54 L-Seryl-tRNA(Ser) + 26 L-Threonyl-tRNA(Thr) + 6 L-Tryptophanyl-tRNA(Trp) + 41 L-Valyl-tRNA(Val) + 15 L-Aspartyl-tRNA(Asp) + 15 L-Glutamyl-tRNA(Glu) → 2174 H+ + 2174 Phosphate + 1087 ADP + 1087 GDP + 29 tRNA(Tyr) + 37 tRNA(Ala) + 22 tRNA(Arg) + 19 tRNA(Asn) + 8 tRNA(Cys) + 12 tRNA(Gln) + 37 tRNA(Gly) + 12 tRNA(His) + 50 tRNA(Ile) + 68 tRNA(Leu) + 17 tRNA(Lys) + 9 tRNA(Met) + 43 tRNA(Phe) + 23 tRNA(Pro) + 54 tRNA(Ser) + 26 tRNA(Thr) + 6 tRNA(Trp) + 41 tRNA(Val) + 15 tRNA(Asp) + 15 tRNA (Glu) + PAS_chr4_0111_peptide  (cytoplasm)

16012. r_PAS_chr4_0112_peptide_translation
   1494 H2O + 747 ATP + 747 GTP + 10 L-Tyrosyl-tRNA(Tyr) + 28 L-Alanyl-tRNA(Ala) + 19 L-Arginyl-tRNA(Arg) + 19 L-Asparaginyl-tRNA(Asn) + 7 L-Cysteinyl-tRNA(Cys) + 13 L-Glutaminyl-tRNA(Gln) + 23 Glycyl-tRNA(Gly) + 13 L-Histidyl-tRNA(His) + 19 L-Isoleucyl-tRNA(Ile) + 32 L-Leucyl-tRNA(Leu) + 21 L-Lysine-tRNA (Lys) + 13 L-Methionyl-tRNA (Met) + 15 L-Phenylalanyl-tRNA(Phe) + 16 L-Prolyl-tRNA(Pro) + 30 L-Seryl-tRNA(Ser) + 21 L-Threonyl-tRNA(Thr) + 2 L-Tryptophanyl-tRNA(Trp) + 26 L-Valyl-tRNA(Val) + 23 L-Aspartyl-tRNA(Asp) + 23 L-Glutamyl-tRNA(Glu) → 1494 H+ + 1494 Phosphate + 747 ADP + 747 GDP + 10 tRNA(Tyr) + 28 tRNA(Ala) + 19 tRNA(Arg) + 19 tRNA(Asn) + 7 tRNA(Cys) + 13 tRNA(Gln) + 23 tRNA(Gly) + 13 tRNA(His) + 19 tRNA(Ile) + 32 tRNA(Leu) + 21 tRNA(Lys) + 13 tRNA(Met) + 15 tRNA(Phe) + 16 tRNA(Pro) + 30 tRNA(Ser) + 21 tRNA(Thr) + 2 tRNA(Trp) + 26 tRNA(Val) + 23 tRNA(Asp) + 23 tRNA (Glu) + PAS_chr4_0112_peptide  (cytoplasm)

16013. r_PAS_chr4_0120_peptide_translation
   1162 H2O + 581 ATP + 581 GTP + 13 L-Tyrosyl-tRNA(Tyr) + 21 L-Alanyl-tRNA(Ala) + 21 L-Arginyl-tRNA(Arg) + 7 L-Asparaginyl-tRNA(Asn) + 2 L-Cysteinyl-tRNA(Cys) + 10 L-Glutaminyl-tRNA(Gln) + 14 Glycyl-tRNA(Gly) + 6 L-Histidyl-tRNA(His) + 10 L-Isoleucyl-tRNA(Ile) + 20 L-Leucyl-tRNA(Leu) + 18 L-Lysine-tRNA (Lys) + 6 L-Methionyl-tRNA (Met) + 18 L-Phenylalanyl-tRNA(Phe) + 23 L-Prolyl-tRNA(Pro) + 17 L-Seryl-tRNA(Ser) + 19 L-Threonyl-tRNA(Thr) + 4 L-Tryptophanyl-tRNA(Trp) + 24 L-Valyl-tRNA(Val) + 16 L-Aspartyl-tRNA(Asp) + 21 L-Glutamyl-tRNA(Glu) → 1162 H+ + 1162 Phosphate + 581 ADP + 581 GDP + 13 tRNA(Tyr) + 21 tRNA(Ala) + 21 tRNA(Arg) + 7 tRNA(Asn) + 2 tRNA(Cys) + 10 tRNA(Gln) + 14 tRNA(Gly) + 6 tRNA(His) + 10 tRNA(Ile) + 20 tRNA(Leu) + 18 tRNA(Lys) + 6 tRNA(Met) + 18 tRNA(Phe) + 23 tRNA(Pro) + 17 tRNA(Ser) + 19 tRNA(Thr) + 4 tRNA(Trp) + 24 tRNA(Val) + 16 tRNA(Asp) + 21 tRNA (Glu) + PAS_chr4_0120_peptide  (cytoplasm)

16014. r_PAS_chr4_0122_peptide_translation
   1946 H2O + 973 ATP + 973 GTP + 21 L-Tyrosyl-tRNA(Tyr) + 33 L-Alanyl-tRNA(Ala) + 23 L-Arginyl-tRNA(Arg) + 21 L-Asparaginyl-tRNA(Asn) + 4 L-Cysteinyl-tRNA(Cys) + 21 L-Glutaminyl-tRNA(Gln) + 41 Glycyl-tRNA(Gly) + 8 L-Histidyl-tRNA(His) + 30 L-Isoleucyl-tRNA(Ile) + 48 L-Leucyl-tRNA(Leu) + 36 L-Lysine-tRNA (Lys) + 13 L-Methionyl-tRNA (Met) + 27 L-Phenylalanyl-tRNA(Phe) + 16 L-Prolyl-tRNA(Pro) + 34 L-Seryl-tRNA(Ser) + 21 L-Threonyl-tRNA(Thr) + 2 L-Tryptophanyl-tRNA(Trp) + 31 L-Valyl-tRNA(Val) + 33 L-Aspartyl-tRNA(Asp) + 23 L-Glutamyl-tRNA(Glu) → 1946 H+ + 1946 Phosphate + 973 ADP + 973 GDP + 21 tRNA(Tyr) + 33 tRNA(Ala) + 23 tRNA(Arg) + 21 tRNA(Asn) + 4 tRNA(Cys) + 21 tRNA(Gln) + 41 tRNA(Gly) + 8 tRNA(His) + 30 tRNA(Ile) + 48 tRNA(Leu) + 36 tRNA(Lys) + 13 tRNA(Met) + 27 tRNA(Phe) + 16 tRNA(Pro) + 34 tRNA(Ser) + 21 tRNA(Thr) + 2 tRNA(Trp) + 31 tRNA(Val) + 33 tRNA(Asp) + 23 tRNA (Glu) + PAS_chr4_0122_peptide  (cytoplasm)

16015. r_PAS_chr4_0137_peptide_translation
   2946 H2O + 1473 ATP + 1473 GTP + 35 L-Tyrosyl-tRNA(Tyr) + 39 L-Alanyl-tRNA(Ala) + 23 L-Arginyl-tRNA(Arg) + 38 L-Asparaginyl-tRNA(Asn) + 7 L-Cysteinyl-tRNA(Cys) + 21 L-Glutaminyl-tRNA(Gln) + 31 Glycyl-tRNA(Gly) + 21 L-Histidyl-tRNA(His) + 45 L-Isoleucyl-tRNA(Ile) + 81 L-Leucyl-tRNA(Leu) + 56 L-Lysine-tRNA (Lys) + 9 L-Methionyl-tRNA (Met) + 33 L-Phenylalanyl-tRNA(Phe) + 36 L-Prolyl-tRNA(Pro) + 56 L-Seryl-tRNA(Ser) + 39 L-Threonyl-tRNA(Thr) + 7 L-Tryptophanyl-tRNA(Trp) + 55 L-Valyl-tRNA(Val) + 53 L-Aspartyl-tRNA(Asp) + 51 L-Glutamyl-tRNA(Glu) → 2946 H+ + 2946 Phosphate + 1473 ADP + 1473 GDP + 35 tRNA(Tyr) + 39 tRNA(Ala) + 23 tRNA(Arg) + 38 tRNA(Asn) + 7 tRNA(Cys) + 21 tRNA(Gln) + 31 tRNA(Gly) + 21 tRNA(His) + 45 tRNA(Ile) + 81 tRNA(Leu) + 56 tRNA(Lys) + 9 tRNA(Met) + 33 tRNA(Phe) + 36 tRNA(Pro) + 56 tRNA(Ser) + 39 tRNA(Thr) + 7 tRNA(Trp) + 55 tRNA(Val) + 53 tRNA(Asp) + 51 tRNA (Glu) + PAS_chr4_0137_peptide  (cytoplasm)

16016. r_PAS_chr4_0138_peptide_translation
   1686 H2O + 843 ATP + 843 GTP + 17 L-Tyrosyl-tRNA(Tyr) + 28 L-Alanyl-tRNA(Ala) + 19 L-Arginyl-tRNA(Arg) + 21 L-Asparaginyl-tRNA(Asn) + 7 L-Cysteinyl-tRNA(Cys) + 17 L-Glutaminyl-tRNA(Gln) + 29 Glycyl-tRNA(Gly) + 13 L-Histidyl-tRNA(His) + 23 L-Isoleucyl-tRNA(Ile) + 42 L-Leucyl-tRNA(Leu) + 22 L-Lysine-tRNA (Lys) + 5 L-Methionyl-tRNA (Met) + 19 L-Phenylalanyl-tRNA(Phe) + 22 L-Prolyl-tRNA(Pro) + 36 L-Seryl-tRNA(Ser) + 24 L-Threonyl-tRNA(Thr) + 2 L-Tryptophanyl-tRNA(Trp) + 31 L-Valyl-tRNA(Val) + 27 L-Aspartyl-tRNA(Asp) + 17 L-Glutamyl-tRNA(Glu) → 1686 H+ + 1686 Phosphate + 843 ADP + 843 GDP + 17 tRNA(Tyr) + 28 tRNA(Ala) + 19 tRNA(Arg) + 21 tRNA(Asn) + 7 tRNA(Cys) + 17 tRNA(Gln) + 29 tRNA(Gly) + 13 tRNA(His) + 23 tRNA(Ile) + 42 tRNA(Leu) + 22 tRNA(Lys) + 5 tRNA(Met) + 19 tRNA(Phe) + 22 tRNA(Pro) + 36 tRNA(Ser) + 24 tRNA(Thr) + 2 tRNA(Trp) + 31 tRNA(Val) + 27 tRNA(Asp) + 17 tRNA (Glu) + PAS_chr4_0138_peptide  (cytoplasm)

16017. r_PAS_chr4_0142_peptide_translation
   630 H2O + 315 ATP + 315 GTP + 10 L-Tyrosyl-tRNA(Tyr) + 11 L-Alanyl-tRNA(Ala) + 7 L-Arginyl-tRNA(Arg) + 9 L-Asparaginyl-tRNA(Asn) + 6 L-Glutaminyl-tRNA(Gln) + 8 Glycyl-tRNA(Gly) + 3 L-Histidyl-tRNA(His) + 8 L-Isoleucyl-tRNA(Ile) + 15 L-Leucyl-tRNA(Leu) + 12 L-Lysine-tRNA (Lys) + 3 L-Methionyl-tRNA (Met) + 11 L-Phenylalanyl-tRNA(Phe) + 12 L-Prolyl-tRNA(Pro) + 13 L-Seryl-tRNA(Ser) + 4 L-Threonyl-tRNA(Thr) + 2 L-Tryptophanyl-tRNA(Trp) + 5 L-Valyl-tRNA(Val) + 13 L-Aspartyl-tRNA(Asp) + 5 L-Glutamyl-tRNA(Glu) → 630 H+ + 630 Phosphate + 315 ADP + 315 GDP + 10 tRNA(Tyr) + 11 tRNA(Ala) + 7 tRNA(Arg) + 9 tRNA(Asn) + 6 tRNA(Gln) + 8 tRNA(Gly) + 3 tRNA(His) + 8 tRNA(Ile) + 15 tRNA(Leu) + 12 tRNA(Lys) + 3 tRNA(Met) + 11 tRNA(Phe) + 12 tRNA(Pro) + 13 tRNA(Ser) + 4 tRNA(Thr) + 2 tRNA(Trp) + 5 tRNA(Val) + 13 tRNA(Asp) + 5 tRNA (Glu) + PAS_chr4_0142_peptide  (cytoplasm)

16018. r_PAS_chr4_0147_peptide_translation
   1854 H2O + 927 ATP + 927 GTP + 18 L-Tyrosyl-tRNA(Tyr) + 28 L-Alanyl-tRNA(Ala) + 17 L-Arginyl-tRNA(Arg) + 20 L-Asparaginyl-tRNA(Asn) + 5 L-Cysteinyl-tRNA(Cys) + 19 L-Glutaminyl-tRNA(Gln) + 29 Glycyl-tRNA(Gly) + 8 L-Histidyl-tRNA(His) + 33 L-Isoleucyl-tRNA(Ile) + 42 L-Leucyl-tRNA(Leu) + 30 L-Lysine-tRNA (Lys) + 6 L-Methionyl-tRNA (Met) + 28 L-Phenylalanyl-tRNA(Phe) + 28 L-Prolyl-tRNA(Pro) + 38 L-Seryl-tRNA(Ser) + 25 L-Threonyl-tRNA(Thr) + 5 L-Tryptophanyl-tRNA(Trp) + 29 L-Valyl-tRNA(Val) + 31 L-Aspartyl-tRNA(Asp) + 24 L-Glutamyl-tRNA(Glu) → 1854 H+ + 1854 Phosphate + 927 ADP + 927 GDP + 18 tRNA(Tyr) + 28 tRNA(Ala) + 17 tRNA(Arg) + 20 tRNA(Asn) + 5 tRNA(Cys) + 19 tRNA(Gln) + 29 tRNA(Gly) + 8 tRNA(His) + 33 tRNA(Ile) + 42 tRNA(Leu) + 30 tRNA(Lys) + 6 tRNA(Met) + 28 tRNA(Phe) + 28 tRNA(Pro) + 38 tRNA(Ser) + 25 tRNA(Thr) + 5 tRNA(Trp) + 29 tRNA(Val) + 31 tRNA(Asp) + 24 tRNA (Glu) + PAS_chr4_0147_peptide  (cytoplasm)

16019. r_PAS_chr4_0149_peptide_translation
   1114 H2O + 557 ATP + 557 GTP + 9 L-Tyrosyl-tRNA(Tyr) + 16 L-Alanyl-tRNA(Ala) + 11 L-Arginyl-tRNA(Arg) + 18 L-Asparaginyl-tRNA(Asn) + 2 L-Cysteinyl-tRNA(Cys) + 9 L-Glutaminyl-tRNA(Gln) + 19 Glycyl-tRNA(Gly) + 2 L-Histidyl-tRNA(His) + 23 L-Isoleucyl-tRNA(Ile) + 27 L-Leucyl-tRNA(Leu) + 19 L-Lysine-tRNA (Lys) + 8 L-Methionyl-tRNA (Met) + 12 L-Phenylalanyl-tRNA(Phe) + 18 L-Prolyl-tRNA(Pro) + 14 L-Seryl-tRNA(Ser) + 19 L-Threonyl-tRNA(Thr) + L-Tryptophanyl-tRNA(Trp) + 23 L-Valyl-tRNA(Val) + 13 L-Aspartyl-tRNA(Asp) + 15 L-Glutamyl-tRNA(Glu) → 1114 H+ + 1114 Phosphate + 557 ADP + 557 GDP + 9 tRNA(Tyr) + 16 tRNA(Ala) + 11 tRNA(Arg) + 18 tRNA(Asn) + 2 tRNA(Cys) + 9 tRNA(Gln) + 19 tRNA(Gly) + 2 tRNA(His) + 23 tRNA(Ile) + 27 tRNA(Leu) + 19 tRNA(Lys) + 8 tRNA(Met) + 12 tRNA(Phe) + 18 tRNA(Pro) + 14 tRNA(Ser) + 19 tRNA(Thr) + tRNA(Trp) + 23 tRNA(Val) + 13 tRNA(Asp) + 15 tRNA (Glu) + PAS_chr4_0149_peptide  (cytoplasm)

16020. r_PAS_chr4_0150_peptide_translation
   2082 H2O + 1041 ATP + 1041 GTP + 14 L-Tyrosyl-tRNA(Tyr) + 41 L-Alanyl-tRNA(Ala) + 22 L-Arginyl-tRNA(Arg) + 20 L-Asparaginyl-tRNA(Asn) + 6 L-Cysteinyl-tRNA(Cys) + 12 L-Glutaminyl-tRNA(Gln) + 29 Glycyl-tRNA(Gly) + 14 L-Histidyl-tRNA(His) + 45 L-Isoleucyl-tRNA(Ile) + 44 L-Leucyl-tRNA(Leu) + 35 L-Lysine-tRNA (Lys) + 12 L-Methionyl-tRNA (Met) + 14 L-Phenylalanyl-tRNA(Phe) + 19 L-Prolyl-tRNA(Pro) + 40 L-Seryl-tRNA(Ser) + 37 L-Threonyl-tRNA(Thr) + 3 L-Tryptophanyl-tRNA(Trp) + 48 L-Valyl-tRNA(Val) + 31 L-Aspartyl-tRNA(Asp) + 34 L-Glutamyl-tRNA(Glu) → 2082 H+ + 2082 Phosphate + 1041 ADP + 1041 GDP + 14 tRNA(Tyr) + 41 tRNA(Ala) + 22 tRNA(Arg) + 20 tRNA(Asn) + 6 tRNA(Cys) + 12 tRNA(Gln) + 29 tRNA(Gly) + 14 tRNA(His) + 45 tRNA(Ile) + 44 tRNA(Leu) + 35 tRNA(Lys) + 12 tRNA(Met) + 14 tRNA(Phe) + 19 tRNA(Pro) + 40 tRNA(Ser) + 37 tRNA(Thr) + 3 tRNA(Trp) + 48 tRNA(Val) + 31 tRNA(Asp) + 34 tRNA (Glu) + PAS_chr4_0150_peptide  (cytoplasm)

16021. r_PAS_chr4_0152_peptide_translation
   2658 H2O + 1329 ATP + 1329 GTP + 31 L-Tyrosyl-tRNA(Tyr) + 42 L-Alanyl-tRNA(Ala) + 32 L-Arginyl-tRNA(Arg) + 32 L-Asparaginyl-tRNA(Asn) + 11 L-Cysteinyl-tRNA(Cys) + 14 L-Glutaminyl-tRNA(Gln) + 60 Glycyl-tRNA(Gly) + 23 L-Histidyl-tRNA(His) + 33 L-Isoleucyl-tRNA(Ile) + 48 L-Leucyl-tRNA(Leu) + 39 L-Lysine-tRNA (Lys) + 17 L-Methionyl-tRNA (Met) + 28 L-Phenylalanyl-tRNA(Phe) + 43 L-Prolyl-tRNA(Pro) + 42 L-Seryl-tRNA(Ser) + 41 L-Threonyl-tRNA(Thr) + 9 L-Tryptophanyl-tRNA(Trp) + 36 L-Valyl-tRNA(Val) + 42 L-Aspartyl-tRNA(Asp) + 41 L-Glutamyl-tRNA(Glu) → 2658 H+ + 2658 Phosphate + 1329 ADP + 1329 GDP + 31 tRNA(Tyr) + 42 tRNA(Ala) + 32 tRNA(Arg) + 32 tRNA(Asn) + 11 tRNA(Cys) + 14 tRNA(Gln) + 60 tRNA(Gly) + 23 tRNA(His) + 33 tRNA(Ile) + 48 tRNA(Leu) + 39 tRNA(Lys) + 17 tRNA(Met) + 28 tRNA(Phe) + 43 tRNA(Pro) + 42 tRNA(Ser) + 41 tRNA(Thr) + 9 tRNA(Trp) + 36 tRNA(Val) + 42 tRNA(Asp) + 41 tRNA (Glu) + PAS_chr4_0152_peptide  (cytoplasm)

16022. r_PAS_chr4_0153_peptide_translation
   2538 H2O + 1269 ATP + 1269 GTP + 20 L-Tyrosyl-tRNA(Tyr) + 36 L-Alanyl-tRNA(Ala) + 21 L-Arginyl-tRNA(Arg) + 44 L-Asparaginyl-tRNA(Asn) + 8 L-Cysteinyl-tRNA(Cys) + 22 L-Glutaminyl-tRNA(Gln) + 53 Glycyl-tRNA(Gly) + 6 L-Histidyl-tRNA(His) + 37 L-Isoleucyl-tRNA(Ile) + 57 L-Leucyl-tRNA(Leu) + 9 L-Lysine-tRNA (Lys) + 8 L-Methionyl-tRNA (Met) + 38 L-Phenylalanyl-tRNA(Phe) + 29 L-Prolyl-tRNA(Pro) + 63 L-Seryl-tRNA(Ser) + 51 L-Threonyl-tRNA(Thr) + 15 L-Tryptophanyl-tRNA(Trp) + 33 L-Valyl-tRNA(Val) + 45 L-Aspartyl-tRNA(Asp) + 39 L-Glutamyl-tRNA(Glu) → 2538 H+ + 2538 Phosphate + 1269 ADP + 1269 GDP + 20 tRNA(Tyr) + 36 tRNA(Ala) + 21 tRNA(Arg) + 44 tRNA(Asn) + 8 tRNA(Cys) + 22 tRNA(Gln) + 53 tRNA(Gly) + 6 tRNA(His) + 37 tRNA(Ile) + 57 tRNA(Leu) + 9 tRNA(Lys) + 8 tRNA(Met) + 38 tRNA(Phe) + 29 tRNA(Pro) + 63 tRNA(Ser) + 51 tRNA(Thr) + 15 tRNA(Trp) + 33 tRNA(Val) + 45 tRNA(Asp) + 39 tRNA (Glu) + PAS_chr4_0153_peptide  (cytoplasm)